Cardiolipin Biosynthesis CL(15:0/19:0/19:0/22:0) (PW223723)

Organism: Homo sapiens
Category: Metabolic

Description
Cardiolipin (CL) is an important component of the inner mitochondrial membrane where it constitutes about 20% of the total lipid composition. It is essential for the optimal function of numerous enzymes that are involved in mitochondrial energy metabolism (Wikipedia). Cardiolipin biosynthesis occurs mainly in the mitochondria, but there also exists an alternative synthesis route for CDP-diacylglycerol that takes place in the endoplasmic reticulum. This second route may supplement this pathway. All membrane-localized enzymes are coloured dark green in the image. First, dihydroxyacetone phosphate (or glycerone phosphate) from glycolysis is used by the cytosolic enzyme glycerol-3-phosphate dehydrogenase [NAD(+)] to synthesize sn-glycerol 3-phosphate. Second, the mitochondrial outer membrane enzyme glycerol-3-phosphate acyltransferase esterifies an acyl-group to the sn-1 position of sn-glycerol 3-phosphate to form 1-acyl-sn-glycerol 3-phosphate (lysophosphatidic acid or LPA). Third, the enzyme 1-acyl-sn-glycerol-3-phosphate acyltransferase converts LPA into phosphatidic acid (PA or 1,2-diacyl-sn-glycerol 3-phosphate) by esterifying an acyl-group to the sn-2 position of the glycerol backbone. PA is then transferred to the inner mitochondrial membrane to continue cardiolipin synthesis. Fourth, magnesium-dependent phosphatidate cytidylyltransferase catalyzes the conversion of PA into CDP-diacylglycerol. Fifth, CDP-diacylglycerol--glycerol-3-phosphate 3-phosphatidyltransferase synthesizes phosphatidylglycerophosphate (PGP). Sixth, phosphatidylglycerophosphatase and protein-tyrosine phosphatase dephosphorylates PGP to form phosphatidylglycerol (PG). Last, cardiolipin synthase catalyzes the synthesis of cardiolipin by transferring a phosphatidyl group from a second CDP-diacylglycerol to PG. It requires a divalent metal cation cofactor.

Reactions among these elements
1. Dihydroxyacetone phosphate + NADH => Glycerol 3-phosphate + NAD; catalysed by Glycerol-3-phosphate dehydrogenase [NAD(+)], cytoplasmic (GPD1)
2. CDP-DG(15:0/15:0) + Glycerol 3-phosphate => PGP(15:0/15:0) + Cytidine monophosphate; catalysed by CDP-diacylglycerol--glycerol-3-phosphate 3-phosphatidyltransferase, mitochondrial

Proteins
Glycerol-3-phosphate dehydrogenase [NAD(+)], cytoplasmic (GPD1, P21695); 1-Acyl-sn-glycerol-3-phosphate acyltransferase epsilon (AGPAT5, Q9NUQ2); Phosphatidate cytidylyltransferase 2 (CDS2, O95674); CDP-diacylglycerol--glycerol-3-phosphate 3-phosphatidyltransferase, mitochondrial (PGS1, Q32NB8); Phosphatidylglycerophosphatase and protein-tyrosine phosphatase 1 (PTPMT1, Q8WUK0); Cardiolipin synthase (CRLS1, Q9UJA2); Glycerol-3-phosphate acyltransferase

Genes in the diagram
GPAM

Metabolites
CDP-DG(15:0/15:0); Coenzyme A; Cytidine monophosphate; Cytidine triphosphate; Dihydroxyacetone phosphate; Glycerol 3-phosphate; Hydrogen Ion; LysoPA(15:0/0:0); NAD; NADH; Oleoyl-CoA; PA(15:0/15:0); PG(16:0/16:0); PGP(15:0/15:0); Phosphate; Pyrophosphate; Tetradecanoyl-CoA ; Water

References
PMID 16678169, PMID 21173190, PMID 22409430, PMID 18238778, PMID 16460752